Pyrimidine metabolism - Bifidobacterium adolescentis 22L
KEGG pathway badl00240
Organism: Bifidobacterium adolescentis 22L (Prokaryotes > Bacteria > Actinomycetota > Bifidobacterium)
Projected from a reference pathway through KEGG orthologs, so not all of it need apply to this organism.
Class: Metabolism > Nucleotide metabolism

## De novo pyrimidine biosynthesis, glutamine (+ PRPP) => UMP (module M00051, complete in this genome)
(1) L-Glutamine => Carbamoyl phosphate. 2 ATP + L-Glutamine + HCO3- + H2O <=> 2 ADP + Orthophosphate + L-Glutamate + Carbamoyl phosphate (R00575, EC 6.3.5.5). Catalysed by carbamoyl-phosphate synthase large subunit: BADO_0549; carbamoyl-phosphate synthase small subunit: BADO_0548.
(2) Carbamoyl phosphate => N-Carbamoyl-L-aspartate. Carbamoyl phosphate + L-Aspartate <=> Orthophosphate + N-Carbamoyl-L-aspartate (R01397, EC 2.1.3.2). Catalysed by aspartate carbamoyltransferase catalytic subunit: BADO_0807; aspartate carbamoyltransferase regulatory subunit: BADO_0808.
(3) N-Carbamoyl-L-aspartate <=> (S)-Dihydroorotate. (S)-Dihydroorotate + H2O <=> N-Carbamoyl-L-aspartate (R01993, EC 3.5.2.3). Catalysed by dihydroorotase: BADO_0809.
(4) (S)-Dihydroorotate <=> Orotate. (S)-Dihydroorotate + Quinone <=> Orotate + Hydroquinone (R01868, EC 1.3.5.2). Catalysed by dihydroorotate dehydrogenase: BADO_1392. Alternatively: (S)-Dihydroorotate + NAD+ <=> Orotate + H+ + NADH (R01869, EC 1.3.1.14). Catalysed by dihydroorotate dehydrogenase electron transfer subunit: BADO_0811; dihydroorotate dehydrogenase (NAD+) catalytic subunit: BADO_0812.
(5) Orotate + 5-Phospho-alpha-D-ribose 1-diphosphate <=> Orotidine 5'-phosphate. Orotidine 5'-phosphate + Diphosphate <=> Orotate + 5-Phospho-alpha-D-ribose 1-diphosphate (R01870, EC 2.4.2.10). Catalysed by orotate phosphoribosyltransferase: BADO_0813.
(6) Orotidine 5'-phosphate => UMP. Orotidine 5'-phosphate <=> UMP + CO2 (R00965, EC 4.1.1.23). Catalysed by orotidine-5'-phosphate decarboxylase: BADO_0550, BADO_0810.

## Pyrimidine ribonucleotide biosynthesis, UMP => UDP/UTP,CDP/CTP (module M00052, partly present)
(1) UMP <=> UDP. ATP + UMP <=> ADP + UDP (R00158, EC 2.7.4.22). Catalysed by uridylate kinase: BADO_0832.
(2) UDP <=> UTP. Reaction R00156. No gene is listed for this step.
(3) UTP => CTP. ATP + UTP + Ammonia <=> ADP + Orthophosphate + CTP (R00571, EC 6.3.4.2). Catalysed by CTP synthase: BADO_0755. Alternatively: ATP + UTP + L-Glutamine + H2O <=> ADP + Orthophosphate + CTP + L-Glutamate (R00573, EC 6.3.4.2). Catalysed by CTP synthase: BADO_0755.
(4) CTP <=> CDP. Reaction R00570. No gene is listed for this step.

## Pyrimidine deoxyribonucleotide biosynthesis, UDP => dTTP (module M00938, partly present)
(1) UDP => dUDP. Reaction R02018. No gene is listed for this step.
(2) dUDP <=> dUTP. Reaction R02331. No gene is listed for this step.
(3) dUTP => dUMP. dUTP + H2O <=> dUMP + Diphosphate (R02100, EC 3.6.1.23). Catalysed by dUTP diphosphatase: BADO_1055.
(4) dUMP => dTMP. dUMP + 5,10-Methylenetetrahydrofolate <=> Dihydrofolate + dTMP (R02101, EC 2.1.1.45). Catalysed by thymidylate synthase: BADO_0394.
(5) dTMP => dTDP. ATP + dTMP <=> ADP + dTDP (R02094, EC 2.7.4.9). Catalysed by dTMP kinase: BADO_0170.
(6) dTDP <=> dTTP. Reaction R02093. No gene is listed for this step.

## Further reactions
  Uracil => UMP. UMP + Diphosphate <=> Uracil + 5-Phospho-alpha-D-ribose 1-diphosphate (R00966, EC 2.4.2.9). Catalysed by uracil phosphoribosyltransferase: BADO_0134.
  dUMP => dUDP. ATP + dUMP <=> ADP + dUDP (R02098, EC 2.7.4.9). Catalysed by dTMP kinase: BADO_0170.
  dTTP => dTMP. dTTP + H2O <=> dTMP + Diphosphate (R11323, EC 3.6.1.-). Catalysed by nucleoside triphosphate pyrophosphatase: BADO_1617.
  UTP => UMP. UTP + H2O <=> UMP + Diphosphate (R00662, EC 3.6.1.-). Catalysed by nucleoside triphosphate pyrophosphatase: BADO_1617.
  UTP => dUTP. UTP + Formate <=> dUTP + CO2 + H2O (R11635, EC 1.1.98.6). Catalysed by ribonucleoside-triphosphate reductase (formate): BADO_1655.
  CTP => CMP. CTP + H2O <=> CMP + Diphosphate (R00515, EC 3.6.1.-). Catalysed by nucleoside triphosphate pyrophosphatase: BADO_1617.
  dCTP => dUTP. dCTP + H2O <=> dUTP + Ammonia (R02325, EC 3.5.4.13). Catalysed by dCTP deaminase: BADO_1686.
  CTP => dCTP. CTP + Formate <=> dCTP + CO2 + H2O (R11636, EC 1.1.98.6). Catalysed by ribonucleoside-triphosphate reductase (formate): BADO_1655.

## Modules complete in this genome
  De novo pyrimidine biosynthesis, glutamine (+ PRPP) => UMP (M00051)
